Methanospirillum_hungatei_JF-1 (thepanlab/ProStoichiometric): Glutamate metabolism
Organism: Methanospirillum hungatei
6 reactions and 6 genes.
The model file names no subsystems; reactions are grouped by the subsystem or pathway that their identifiers have in BiGG, VMH, KEGG or MetaCyc, so a group may be only a fragment of its pathway.

1. UDP N acetylglucosamine diphosphorylase (UDPACGLP), EC 2.7.7.23
   N-Acetyl-D-glucosamine 1-phosphate + H+ + UTP <-> Diphosphate + UDP-N-acetyl-D-galactosamine  (cytosol)
   MetaNetX MNXR105047

2. Glutamine synthetase (GLNS), EC 6.3.1.2
   ATP + L-Glutamate + Ammonium -> ADP + L-Glutamine + H+ + Phosphate  (cytosol)
   Genes: WP_011447810.1
   Rhea 16169, 16170; KEGG R00253; MetaNetX MNXR100024

3. Glutaminase (GLUN), EC 1.4.1.13, 1.4.7.1, 3.5.1.2, 3.5.1.38, 4.3.3.6, 6.3.4.2, 6.3.5.2, 6.3.5.4, 6.3.5.5
   L-Glutamine + H2O -> L-Glutamate + Ammonium  (cytosol)
   Genes: WP_011448144.1 or (WP_011449285.1 and WP_011449286.1)
   Rhea 15889, 15890; KEGG R00256; MetaNetX MNXR100030

4. Glutamate Decarboxylase (GLUDC), EC 4.1.1.15
   L-Glutamate + H+ -> 4-Aminobutanoate + CO2  (cytosol)
   Genes: WP_011447187.1 or WP_011449565.1
   Rhea 17785, 17786; KEGG R00261; MetaNetX MNXR95942

5. Glutamate synthase  NADH2 (GLUSx), EC 1.4.1.14
   2-Oxoglutarate + L-Glutamine + H+ + NADH -> 2 L-Glutamate + NAD+  (cytosol)
   Genes: WP_011448144.1
   Rhea 13753, 13754; KEGG R00093; MetaNetX MNXR100289

6. Glutamate synthase (NADPH) (GLUSy), EC 1.4.1.13
   2-Oxoglutarate + L-Glutamine + H+ + NADPH -> 2 L-Glutamate + NADP+  (cytosol)
   Genes: WP_011448144.1
   Rhea 15501, 15502; KEGG R00114; MetaNetX MNXR100291